Organism: Rattus norvegicus
Category: Metabolite Pathway / Metabolic
Propagated by homology from SMP0020602

Description:
A triglyceride (TG, triacylglycerol, TAG, or triacylglyceride) is an ester derived from glycerol and three fatty acids. Triglycerides are the main constituents of body fat in humans and other animals, as well as vegetable fat. They are also present in the blood to enable the bidirectional transference of adipose fat and blood glucose from the liver, and are a major component of human skin oils. (Wikipedia) De novo biosynthesis of triglycerides is also known as the phosphatidic acid pathway, and it is mainly associated with the liver and adipose tissue. All membrane-localized enzymes are coloured dark green in the image. First, dihydroxyacetone phosphate (or glycerone phosphate) from glycolysis is used by the cytosolic enzyme glycerol-3-phosphate dehydrogenase [NAD(+)] to synthesize sn-glycerol 3-phosphate. Second, the mitochondrial outer membrane enzyme glycerol-3-phosphate acyltransferase esterifies an acyl-group to the sn-1 position of sn-glycerol 3-phosphate to form 1-acyl-sn-glycerol 3-phosphate (lysophosphatidic acid or LPA). The next three steps are localized to the endoplasmic reticulum membrane. The enzyme 1-acyl-sn-glycerol-3-phosphate acyltransferase converts LPA into phosphatidic acid (1,2-diacyl-sn-glycerol 3-phosphate) by esterifying an acyl-group to the sn-2 position of the glycerol backbone. Next, magnesium-dependent phosphatidate phosphatase catalyzes the conversion of phosphatidic acid into diacylglycerol. Last, the enzyme diacylglycerol O-acyltransferase synthesizes triacylglycerol from diacylglycerol and a fatty acyl-CoA.

Proteins:
Glycerol-3-phosphate dehydrogenase [NAD(+)], cytoplasmic (Gpd1, Q5I0F4)

Metabolites:
Clupanodonoyl-CoA; Coenzyme A; DG(24:0/22:5(7Z,10Z,13Z,16Z,19Z)/0:0); Dihydroxyacetone phosphate; Glycerol 3-phosphate; Gondoyl-CoA; Hydrogen Ion; LysoPA(24:0/0:0); NAD; NADH; PA(24:0/22:5(7Z,10Z,13Z,16Z,19Z)); Phosphate; Tetracosanoyl-CoA  ; TG(24:0/22:5(7Z,10Z,13Z,16Z,19Z)/20:1(11Z)); Water

Reactions among these elements:
1. Dihydroxyacetone phosphate + NADH => Glycerol 3-phosphate + NAD; enzyme: Glycerol-3-phosphate dehydrogenase [NAD(+)], cytoplasmic
2. Tetracosanoyl-CoA   + Glycerol 3-phosphate => Coenzyme A + LysoPA(24:0/0:0); enzyme: Glycerol-3-phosphate acyltransferase (Gpat2)
3. LysoPA(24:0/0:0) + Clupanodonoyl-CoA => Coenzyme A + PA(24:0/22:5(7Z,10Z,13Z,16Z,19Z)); enzyme: 1-Acyl-sn-glycerol-3-phosphate acyltransferase
4. PA(24:0/22:5(7Z,10Z,13Z,16Z,19Z)) + Water => DG(24:0/22:5(7Z,10Z,13Z,16Z,19Z)/0:0) + Phosphate; enzyme: Phosphatidate phosphatase
5. DG(24:0/22:5(7Z,10Z,13Z,16Z,19Z)/0:0) + Gondoyl-CoA => TG(24:0/22:5(7Z,10Z,13Z,16Z,19Z)/20:1(11Z)) + Coenzyme A; enzyme: Diacylglycerol O-acyltransferase

References:
PMID 15057822, PMID 22673903

Pathway: De Novo Triacylglycerol Biosynthesis TG(24:0/22:5(7Z,10Z,13Z,16Z,19Z)/20:1(11Z)) (SMP0170418, PW172087)